Escherichia coli str. K-12 substr. MG1655 (brsynth/rpExtractSink): kegg:Fatty acid degradation
Organism: Escherichia coli K-12
29 reactions and 6 genes.
The model file names no subsystems; reactions are grouped by the subsystem or pathway that their identifiers have in BiGG, VMH, KEGG or MetaCyc, so a group may be only a fragment of its pathway.

1. R50B2128A, EC 1.3.3.6, 1.3.8.7, 1.3.8.8, 1.3.8.9, 1.3.99.-, 1.3.99.3
   H(+) + FAD + hexadecanoyl-CoA <-> FADH2 + (2E)-hexadecenoyl-CoA  (cytoplasm)
   Genes: FADE_ECOLI
   Rhea 30747, 30748; KEGG R01279; MetaNetX MNXR95301

2. RC4625E33, EC 4.2.1.17, 4.2.1.74
   H2O + (2E)-hexadecenoyl-CoA <-> (3S)-hydroxyhexadecanoyl-CoA  (cytoplasm)
   Genes: FADB_ECOLI or FADJ_ECOLI
   Rhea 31163, 31164; KEGG R04738; MetaNetX MNXR97892

3. R6CB7CBB6, EC 1.1.1.211, 1.1.1.35
   NAD(+) + (3S)-hydroxyhexadecanoyl-CoA -> H(+) + NADH + 3-oxohexadecanoyl-CoA  (cytoplasm)
   Genes: FADB_ECOLI or FADJ_ECOLI
   Rhea 31159, 31160; KEGG R04737; MetaNetX MNXR100548

4. R8A69C2F0, EC 2.3.1.155, 2.3.1.16, 2.3.1.9
   CoA + 3-oxohexadecanoyl-CoA -> acetyl-CoA + tetradecanoyl-CoA  (cytoplasm)
   Genes: FADA_ECOLI or FADI_ECOLI
   Rhea 18161, 18162; KEGG R03991; MetaNetX MNXR95203

5. R43732CB3_1, EC 2.3.1.9
   CoA + acetoacetyl-CoA <-> 2 acetyl-CoA  (cytoplasm)
   Genes: ATOB_ECOLI
   Rhea 21036, 21037; KEGG R00238; MetaNetX MNXR95194

6. RAC135898, EC 1.3.3.6, 1.3.8.7, 1.3.8.8, 1.3.8.9, 1.3.99.-, 1.3.99.3
   H(+) + tetradecanoyl-CoA + FAD <-> FADH2 + (2E)-tetradecenoyl-CoA  (cytoplasm)
   Genes: FADE_ECOLI
   Rhea 28358, 28359; KEGG R03990; MetaNetX MNXR95300

7. RA80674D8, EC 4.2.1.17, 4.2.1.74
   H2O + (2E)-tetradecenoyl-CoA <-> (3S)-hydroxytetradecanoyl-CoA  (cytoplasm)
   Genes: FADB_ECOLI or FADJ_ECOLI
   Rhea 31171, 31172; KEGG R04740; MetaNetX MNXR97891

8. R6FFDB8FA, EC 1.1.1.211, 1.1.1.35
   (3S)-hydroxytetradecanoyl-CoA + NAD(+) -> H(+) + NADH + 3-oxotetradecanoyl-CoA  (cytoplasm)
   Genes: FADB_ECOLI or FADJ_ECOLI
   Rhea 31167, 31168; KEGG R04739; MetaNetX MNXR100547

9. RBFDCF42D, EC 2.3.1.16, 2.3.1.9
   CoA + 3-oxotetradecanoyl-CoA -> acetyl-CoA + dodecanoyl-CoA  (cytoplasm)
   Genes: FADA_ECOLI or FADI_ECOLI
   Rhea 31091, 31092; KEGG R03858; MetaNetX MNXR95201

10. R56843F36, EC 1.3.3.6, 1.3.8.7, 1.3.8.8, 1.3.99.-, 1.3.99.3
   H(+) + FAD + dodecanoyl-CoA <-> FADH2 + (2E)-dodecenoyl-CoA  (cytoplasm)
   Genes: FADE_ECOLI
   Rhea 31039, 31040; KEGG R03857; MetaNetX MNXR95299

11. RA945FE75, EC 4.2.1.17, 4.2.1.74
   H2O + (2E)-dodecenoyl-CoA <-> (3S)-hydroxydodecanoyl-CoA  (cytoplasm)
   Genes: FADB_ECOLI or FADJ_ECOLI
   Rhea 31075, 31076; KEGG R04170; MetaNetX MNXR97890

12. R9A50FE7, EC 1.1.1.211, 1.1.1.35
   (3S)-hydroxydodecanoyl-CoA + NAD(+) -> H(+) + NADH + 3-oxododecanoyl-CoA  (cytoplasm)
   Genes: FADB_ECOLI or FADJ_ECOLI
   Rhea 31179, 31180; KEGG R04741; MetaNetX MNXR100546

13. RC85FD4B5, EC 2.3.1.16
   CoA + 3-oxododecanoyl-CoA -> acetyl-CoA + decanoyl-CoA  (cytoplasm)
   Genes: FADA_ECOLI or FADI_ECOLI
   Rhea 31183, 31184; KEGG R04742; MetaNetX MNXR95200

14. REACCB64A, EC 1.3.3.6, 1.3.8.7, 1.3.8.8, 1.3.99.-, 1.3.99.3
   H(+) + FAD + decanoyl-CoA <-> FADH2 + (2E)-decenoyl-CoA  (cytoplasm)
   Genes: FADE_ECOLI
   Rhea 28354, 28355; KEGG R04754; MetaNetX MNXR109095

15. R8CBB9B30, EC 4.2.1.17, 4.2.1.74
   H2O + (2E)-decenoyl-CoA <-> (3S)-hydroxydecanoyl-CoA  (cytoplasm)
   Genes: FADB_ECOLI or FADJ_ECOLI
   Rhea 31191, 31192; KEGG R04744; MetaNetX MNXR97889

16. R48F8F58C, EC 1.1.1.211, 1.1.1.35
   (3S)-hydroxydecanoyl-CoA + NAD(+) -> H(+) + NADH + 3-oxodecanoyl-CoA  (cytoplasm)
   Genes: FADB_ECOLI or FADJ_ECOLI
   Rhea 31187, 31188; KEGG R04743; MetaNetX MNXR100545

17. RF847B611, EC 2.3.1.16, 2.3.1.9
   CoA + 3-oxodecanoyl-CoA -> acetyl-CoA + octanoyl-CoA  (cytoplasm)
   Genes: FADA_ECOLI or FADI_ECOLI
   Rhea 31087, 31088; KEGG R03778; MetaNetX MNXR95198

18. RC3F565BB, EC 1.3.3.6, 1.3.8.7, 1.3.8.8, 1.3.99.-, 1.3.99.3
   H(+) + FAD + octanoyl-CoA <-> FADH2 + (2E)-octenoyl-CoA  (cytoplasm)
   Genes: FADE_ECOLI
   Rhea 30943, 30944; KEGG R03777; MetaNetX MNXR95304

19. R67BB47C9, EC 4.2.1.17, 4.2.1.74
   H2O + (2E)-octenoyl-CoA <-> (3S)-hydroxyoctanoyl-CoA  (cytoplasm)
   Genes: FADB_ECOLI or FADJ_ECOLI
   Rhea 31199, 31200; KEGG R04746; MetaNetX MNXR97888

20. RB39DA4D5, EC 1.1.1.211, 1.1.1.35
   (3S)-hydroxyoctanoyl-CoA + NAD(+) -> H(+) + NADH + 3-oxooctanoyl-CoA  (cytoplasm)
   Genes: FADB_ECOLI or FADJ_ECOLI
   Rhea 31195, 31196; KEGG R04745; MetaNetX MNXR100544

21. R6861B226, EC 2.3.1.16
   CoA + 3-oxooctanoyl-CoA -> acetyl-CoA + hexanoyl-CoA  (cytoplasm)
   Genes: FADA_ECOLI or FADI_ECOLI
   Rhea 31203, 31204; KEGG R04747; MetaNetX MNXR109092

22. RCF2D01E1, EC 1.3.3.6, 1.3.8.1, 1.3.8.7, 1.3.8.8, 1.3.99.-, 1.3.99.3
   H(+) + FAD + hexanoyl-CoA <-> FADH2 + (2E)-hexenoyl-CoA  (cytoplasm)
   Genes: FADE_ECOLI
   Rhea 31207, 31208; KEGG R04751; MetaNetX MNXR109093

23. R975BEC99, EC 4.2.1.17, 4.2.1.74
   H2O + (2E)-hexenoyl-CoA <-> (3S)-hydroxyhexanoyl-CoA  (cytoplasm)
   Genes: FADB_ECOLI or FADJ_ECOLI
   Rhea 30547, 30548; KEGG R04749; MetaNetX MNXR97886

24. R1DCB29B0, EC 1.1.1.211, 1.1.1.35
   (3S)-hydroxyhexanoyl-CoA + NAD(+) -> H(+) + NADH + 3-oxohexanoyl-CoA  (cytoplasm)
   Genes: FADB_ECOLI or FADJ_ECOLI
   Rhea 31143, 31144; KEGG R04748; MetaNetX MNXR100543

25. R43D1C646, EC 2.3.1.16, 2.3.1.9
   CoA + 3-oxohexanoyl-CoA -> acetyl-CoA + butanoyl-CoA  (cytoplasm)
   Genes: FADA_ECOLI or FADI_ECOLI
   Rhea 31111, 31112; KEGG R01177; MetaNetX MNXR95196

26. R42400B98, EC 1.3.3.6, 1.3.8.1, 1.3.8.7, 1.3.99.-, 1.3.99.3
   H(+) + butanoyl-CoA + FAD <-> (2E)-butenoyl-CoA + FADH2  (cytoplasm)
   Genes: FADE_ECOLI
   Rhea 24004, 24005; KEGG R01175; MetaNetX MNXR95302

27. R2460D271, EC 4.2.1.150, 4.2.1.17, 4.2.1.55
   H2O + (2E)-butenoyl-CoA <-> (3S)-hydroxybutanoyl-CoA  (cytoplasm)
   Genes: FADB_ECOLI or FADJ_ECOLI
   Rhea 26558, 26559; KEGG R03026; MetaNetX MNXR97883

28. RDE884053, EC 1.1.1.35
   (3S)-hydroxybutanoyl-CoA + NAD(+) -> H(+) + NADH + acetoacetyl-CoA  (cytoplasm)
   Genes: FADB_ECOLI or FADJ_ECOLI
   Rhea 30799, 30800; KEGG R01975; MetaNetX MNXR100541

29. R43732CB3_2, EC 2.3.1.9
   CoA + acetoacetyl-CoA -> 2 acetyl-CoA  (cytoplasm)
   Genes: FADA_ECOLI or FADI_ECOLI
   Rhea 21036, 21037; KEGG R00238; MetaNetX MNXR95194

Genes: FADB_ECOLI, FADJ_ECOLI, FADE_ECOLI, ATOB_ECOLI, FADA_ECOLI, FADI_ECOLI